SRR9222438.asm1 (Gibbons-Lab/2021_microbiome_course_data), a genome-scale metabolic model of an organism or community that the file does not name: subsystems with one or two reactions
The model file names no subsystems; reactions are grouped by the subsystem or pathway that their identifiers have in BiGG, VMH, KEGG or MetaCyc, so a group may be only a fragment of its pathway.

1 2 Propanediol Catabolism
- (R)-Propane-1,2-diol => H2O + Propanal in the cytosol. R Propane 1 2 diol dehydratase, no gene assigned.

Alternate Carbon
- H+ + L-Lactaldehyde + NADPH <=> 1,3-Propanediol + NADP+ in the cytosol. 1,3-propanediol dehydrogenase, encoded by k141_37_14.

Pantothenate and CoA biosynthesis
- 2-Dehydropantoate <=> 3-Methyl-2-oxobutanoate + Formaldehyde in the cytosol. 2-dehydropantoate formaldehyde-lyase (3-methyl-2-oxobutanoate-forming) (EC 2.1.2.11, 4.1.2.12), encoded by k141_47_117.
- Beta-Alanine + ATP + (R)-Pantoate => AMP + H+ + (R)-Pantothenate + Diphosphate in the cytosol. Pantoate---beta-alanine ligase (EC 6.3.2.1), encoded by k141_47_116.

Alanine, aspartate and glutamate metabolism
- 2-Oxoglutarate + Beta-Alanine <=> L-Glutamate + Malonate semialdehyde in the cytosol. 3-Aminopropanoate 2-oxoglutarate aminotransferase, encoded by k141_16_78.

Benzoate degradation
- CoA + 3-Oxoadipyl-CoA => Acetyl-CoA + Succinyl-CoA in the cytosol. 3-oxoadipyl-CoA thiolase (EC 2.3.1.16, 2.3.1.174), encoded by k141_43_197.

Urea cycle and metabolism of amino groups
- 4-Aminobutanal + H2O + NADP+ <=> 4-Aminobutanoate + 2 H+ + NADPH in the cytosol. 4-Aminobutyraldehyde:NAD+ oxidoreductase (EC 1.2.1.3), encoded by k141_18_30.

Aromatic Acid Breakdown
- 4-Hydroxyphenylacetaldehyde + H2O + NAD+ <=> 4-Hydroxyphenylacetate + 2 H+ + NADH in the cytosol. Aldehyde dehydrogenase  4 hydroxyphenylacetaldehyde  NAD (EC 1.2.1.53), encoded by k141_18_30.

PHB byosynthesis
- Acetoacetyl-CoA + H+ + NADPH <=> (R)-3-Hydroxybutyryl-CoA + NADP+ in the cytosol. Acetoacetyl CoA reductase (EC 1.1.1.36), no gene assigned.

Aminosugars metabolism
- N-Acetyl-D-glucosamine 6-phosphate <=> N-Acetyl-D-glucosamine 1-phosphate in the cytosol. Phosphoacetylglucosamine mutase (EC 5.4.2.3), encoded by k141_16_50.

Alternate Carbon, Butanediol Metabolism
- R Acetoin + CoA + NAD+ => Acetaldehyde + Acetyl-CoA + H+ + NADH in the cytosol. Acetoin dehydrogenase, encoded by k141_27_103 or k141_47_136.

Vitamins & Cofactor Biosynthesis
- Adenosyl cobinamide + H2O <=> Adenosyl-cobyric acid + 1-Aminopropan-2-ol in the cytosol. MNXR85327 (EC 3.5.1.90), encoded by k141_52_65.

Thiamine metabolism
- 5-amino-1-(5-phospho-D-ribosyl)imidazole + 2 H+ => 4-Amino-5-hydroxymethyl-2-methylpyrimidine + Glycolaldehyde + Phosphate in the cytosol. 4 amino 5 hydroxymethyl 2 methylpyrimidine synthetase, encoded by k141_37_250.
- H2O + Thiamin monophosphate => Phosphate + Thiamin in the cytosol. Thiamin phosphatase (EC 3.1.3.2), encoded by k141_50_14.

Coenzymes and prosthetic groups
- 5-amino-1-(5-phospho-D-ribosyl)imidazole + H2O => 4-Amino-5-hydroxymethyl-2-methylpyrimidine + Glycolaldehyde + 0.5 O2 + Phosphate in the cytosol. 4 amino 5 hydroxymethyl 2 methylpyrimidine synthetase, encoded by k141_37_250 or k141_37_95.
- Dethiobiotin + 2 Sulfur => Biotin + Hydrogen sulfide in the cytosol. Biotin synthase (EC 2.8.1.6), encoded by k141_16_74.

IMP Biosynthesis
- 5-amino-1-(5-phospho-D-ribosyl)imidazole + CO2 <=> 5-amino-1-(5-phospho-D-ribosyl)imidazole-4-carboxylate + H+ in the cytosol. Phosphoribosylaminoimidazole carboxylase (EC 4.1.1.21), encoded by k141_44_11.

Lysine degradation
- H2O + (S)-Methylmalonate semialdehyde + NAD+ <=> 2 H+ + Methylmalonate + NADH in the cytosol. ALDH_1, no gene assigned.
- Acetoacetate + Butanoyl-CoA => Acetoacetyl-CoA + Butyrate (n-C4:0) in the cytosol. BUTCT2, encoded by k141_43_195 and k141_43_196.

beta-Alanine metabolism
- Beta-Alanine + Pyruvate <=> L-Alanine + Malonate semialdehyde in the cytosol. B alanine pyruvate aminotransferase (EC 2.6.1.18), encoded by k141_16_78.

Cofactor and Prosthetic Group Biosynthesis, Pantothenate and CoA Biosynthesis
- ATP + H+ + Pantetheine 4'-phosphate => Dephospho-CoA + Diphosphate in the cytosol. ATP:pantetheine-4'-phosphate adenylyltransferase (EC 2.7.7.3), encoded by k141_43_113.

Alternate Carbon and Nitrogen source, Nucleotide Metabolism
- 3-Ureidoisobutyrate + H2O + 2 H+ => L-3-Amino-isobutanoate + CO2 + Ammonium in the cytosol. Beta ureidopropionase, encoded by k141_11_2.

Cell Envelope Biosynthesis, Cellulose Metabolism
- H2O [cytosol] + 4 UDPglucose [cytosol] => Cellulose (n=4 repeating units) [periplasm] + 4 H+ [cytosol] + 4 UDP [cytosol]. Cellulose synthase  UDP forming, no gene assigned.

Other function
- Choline + FAD => Betaine aldehyde + FADH2 in the cytosol. Choline dehydrogenase  FAD dependent (EC 1.1.99.1), encoded by k141_37_14.

Alternate Carbon and Nitrogen source, Ectoine Metabolism
- L-2,4-Diaminobutanoate + 2-Oxoglutarate + H+ <=> L-Aspartate 4-semialdehyde + L-Glutamate in the cytosol. DABA aminotransferase, encoded by k141_16_78.

Pyrimidine Biosynthesis
- NADH + Orotate + H+ => (S)-Dihydroorotate + NAD+ in the cytosol. Dihydoorotic acid dehydrogenase (EC 1.3.1.14), encoded by k141_12_48.

Alternate Carbon, Ascorbate and Aldarate Metabolism
- 2,5-diketo-D-gluconate + H+ + NADPH => 2-Dehydro-D-gluconate + NADP+ in the cytosol. 2 5 diketo D gluconate reductase, no gene assigned.
- D-Glucuronate + H2O + NAD+ <=> D-Glucarate + 2 H+ + NADH in the cytosol. Glucoronate dehydrogenase, no gene assigned.

Methionine Salvage
- 2,3-diketo-5-methylthio-1-phosphopentane + H2O => 1,2-Dihydroxy-5-(methylthio)pent-1-en-3-one + Phosphate in the cytosol. Enolase-phosphatase E1 (EC 3.1.3.77), no gene assigned.

Energy Metabolism
- FADH2 + Menaquinone 8 => FAD + Menaquinol 8 in the cytosol. Menaquinone:FAD oxidoreductase, encoded by k141_43_228 or (k141_43_227 and k141_43_228).

Methane metabolism
- Formate + NAD+ => CO2 + NADH in the cytosol. Formate dehydrogenase (EC 1.2.1.2), encoded by k141_13_115 or k141_37_312 or k141_43_101 or (k141_13_114 and k141_13_115).

Phosphate and sulfur
- Flavin mononucleotide reduced C17H21N4O9P + Hexanesulfonate + O2 => FMN C17H19N4O9P + H2O + H+ + Hexanal + Sulfite in the cytosol. FMN dependent monooxygenase  hexanesulfonate, no gene assigned.
- Flavin mononucleotide reduced C17H21N4O9P + O2 + Taurine => Aminoacetaldehyde C2H5NO + FMN C17H19N4O9P + H2O + H+ + Sulfite in the cytosol. FMN dependent monooxygenase  taurine, no gene assigned.

One carbon pool by folate
- N1-(5-Phospho-D-ribosyl)glycinamide + H2O + 5,10-Methenyltetrahydrofolate => N2-Formyl-N1-(5-phospho-D-ribosyl)glycinamide + 2 H+ + 5,6,7,8-Tetrahydrofolate in the cytosol. FGFT_1, encoded by k141_44_14.
- S Aminomethyldihydrolipoylprotein CH6NS2X + 5,6,7,8-Tetrahydrofolate => Dihydrolipolprotein H2S2X + 5,10-Methylenetetrahydrofolate + Ammonium in the cytosol. Glycine cleavage complex (EC 2.1.2.10), no gene assigned.

Membrane bioenergetics
- FMN C17H19N4O9P + H+ + NADPH => Flavin mononucleotide reduced C17H21N4O9P + NADP+ in the cytosol. FMN reductase  NADPH dependent, no gene assigned.
- 2 H+ [cytosol] + Menaquinol 7 [cytosol] + Nitrate [cytosol] => H2O [cytosol] + 2 H+ [extracellular space] + Menaquinone 7 [cytosol] + Nitrite [cytosol]. Nitrate reductase, encoded by k141_50_66.

Cholesterol metabolism
- Farnesyl diphosphate + Isopentenyl diphosphate => Geranylgeranyl diphosphate + Diphosphate in the cytosol. Farnesyltranstransferase (EC 2.5.1.29), encoded by k141_43_324 or k141_43_395.
- Acetoacetyl-CoA + Acetyl-CoA + H2O => CoA + H+ + Hydroxymethylglutaryl CoA in the cytosol. Hydroxymethylglutaryl CoA synthase (EC 2.3.3.10), no gene assigned.

PEP-dependent transporter
- L-fuculose [extracellular space] + Phosphoenolpyruvate [cytosol] => L-Fuculose 1-phosphate [cytosol] + Pyruvate [cytosol]. FUCpts, no gene assigned.

Glutathione metabolism
- 2 Reduced glutathione + Hydrogen peroxide => Oxidized glutathione + 2 H2O in the cytosol. Glutathione peridoxase (EC 1.11.1.9), encoded by k141_27_102.

Hydrogen production
- H+ + NADPH <=> Hydrogen + NADP+ in the cytosol. Bidirectional [NiFe] Hydrogenase (EC 1.12.1.3, 1.12.1.5), encoded by k141_13_111 and k141_13_114 and k141_13_115.

Nitrite metabolism
- 2 H+ + Hydroxylamine + NADH <=> H2O + NAD+ + Ammonium in the cytosol. Hydroxylamine reductase (EC 1.7.1.10, 1.7.99.1), encoded by k141_47_44.
- Nitrate + Reduced thioredoxin => H2O + Nitrite + Oxidized thioredoxin in the cytosol. NTRARz, encoded by k141_27_102.

Sulfite metabolism
- Mercaptopyruvate + Sulfite => Pyruvate + Thiosulfate in the cytosol. 3-Mercaptopyruvate:Cyanide Sulfurtransferase, no gene assigned.

Citrate cycle (TCA cycle)
- Isocitrate + NAD+ <=> 2-Oxoglutarate + CO2 + NADH in the cytosol. Isocitrate dehydrogenase (NAD) (EC 1.1.1.286, 1.1.1.41), encoded by k141_27_90.

Fatty acid elongation
- Acetyl-CoA + 20 H+ + 7 Malonyl CoA + 14 NADPH => 7 CO2 + 8 CoA + 6 H2O + Hexadecanoate (n-C16:0) + 14 NADP+ in the cytosol. B-ketoacyl synthetase (palmitate, n-C16:0) (EC 2.3.1.41, 2.3.1.85), encoded by (k141_43_121 and k141_43_126) or (k141_43_122 and k141_43_123 and k141_43_126) or (k141_13_58 and k141_43_121 and k141_43_122 and k141_43_123 and k141_43_126).

Channel-type facilitator
- H+ [extracellular space] + Potassium [cytosol] => H+ [cytosol] + Potassium [extracellular space]. Potassium transport out via proton antiport, encoded by k141_43_97 or k141_52_41.
- Zinc [extracellular space] => Zinc [cytosol]. Cation Diffusion Facilitator (Cdf) Tcdb:2.A.4.2.3, encoded by k141_13_89 or k141_37_232 or k141_43_401.

L-alpha-aminoadipic acid (L-AAA) biosynthesis
- 2-Oxoglutarate + L-Lysine <=> L 2 Aminoadipate 6 semialdehyde + L-Glutamate in the cytosol. R00457, no gene assigned.

Photosynthesis
- H+ + NADPH + 0.5 O2 => H2O + NADP+ in the cytosol. Mehler reaction (EC 1.6.3.2), encoded by k141_27_123.

Cofactor and Prosthetic Group Biosynthesis, Terpenoid backbone biosynthesis
- 2-C-methyl-D-erythritol 4-phosphate + CTP + H+ => 4-(cytidine 5'-diphospho)-2-C-methyl-D-erythritol + Diphosphate in the cytosol. 2-C-methyl-D-erythritol 4-phosphate cytidylyltransferase, encoded by k141_27_129 or k141_43_381.

Cofactor biosynthesis: Folate biosynthesis
- 2 H+ + 5,10-Methylenetetrahydrofolate + NADPH => 5-Methyltetrahydrofolate + NADP+ in the cytosol. 5, 10 methylenetetrahydrofolate reductase NADPH (EC 1.5.1.20), encoded by k141_30_29.

Nicotinate and nicotinamide metabolism
- H+ + Nicotinate + 5-Phospho-alpha-D-ribose 1-diphosphate <=> Nicotinate D-ribonucleotide + Diphosphate in the cytosol. NAPRTase (rev) (EC 2.4.2.11), no gene assigned.
- L-Aspartate + NAD+ => 2 H+ + Iminoaspartate + NADH in the cytosol. L-aspartate oxidase (EC 1.4.1.21), no gene assigned.

Other
- H+ + Ammonia <=> Ammonium in the cytosol. Ammomnium proton dissociation, spontaneous (no gene).

Biomass and maintenance functions
- ATP + H2O => ADP + H+ + Phosphate in the cytosol. Nucleoside-triphosphatase (ATP) (EC 3.6.1.15, 3.6.1.3, 3.6.1.5, 3.6.1.8, 3.6.3.1, 3.6.3.10, 3.6.3.11, 3.6.3.12, 3.6.3.14, 3.6.3.15, 3.6.3.16, 3.6.3.17, 3.6.3.18, 3.6.3.19, 3.6.3.2, 3.6.3.20, 3.6.3.21, 3.6.3.22, 3.6.3.23, 3.6.3.24, 3.6.3.25, 3.6.3.26, 3.6.3.27, 3.6.3.28, 3.6.3.29, 3.6.3.3, 3.6.3.30, 3.6.3.31, 3.6.3.32, 3.6.3.33, 3.6.3.34, 3.6.3.35, 3.6.3.36, 3.6.3.37, 3.6.3.38, 3.6.3.39, 3.6.3.4, 3.6.3.40, 3.6.3.41, 3.6.3.42, 3.6.3.43, 3.6.3.44, 3.6.3.46, 3.6.3.47, 3.6.3.48, 3.6.3.49, 3.6.3.5, 3.6.3.50, 3.6.3.51, 3.6.3.52, 3.6.3.53, 3.6.3.54, 3.6.3.6, 3.6.3.7, 3.6.3.8, 3.6.3.9, 3.6.4.1, 3.6.4.10, 3.6.4.11, 3.6.4.12, 3.6.4.13, 3.6.4.2, 3.6.4.3, 3.6.4.4, 3.6.4.5, 3.6.4.6, 3.6.4.7, 3.6.4.8, 3.6.4.9), encoded by k141_27_92 or k141_43_186 or k141_43_433 or k141_50_14 or k141_50_7.
- ATP + H2O => ADP + H+ + Phosphate in the cytosol. ATP maintenance requirement (EC 3.6.1.15, 3.6.1.3, 3.6.1.5), no gene assigned.

Stickland Reaction
- (S)-3-Methyl-2-oxopentanoate + CoA + 4 H+ + NAD+ => CO2 + 2-methylbutanoyl-CoA + NADH in the cytosol. OIVD2E, no gene assigned.
- 3-Methyl-2-oxobutanoate + CoA + Oxidized ferredoxin => CO2 + Reduced ferredoxin + H+ + Isobutyryl-CoA in the cytosol. VOR2bE, encoded by k141_37_265.

Porphyrin and chlorophyll metabolism
- Dihydrosirohydrochlorin + NADP+ => H+ + NADPH + Sirohydrochlorin in the cytosol. PC2DHG, encoded by k141_47_73.

Phenylalanine metabolism
- H+ + L-Phenylalanine => CO2 + Phenethylamine in the cytosol. L-Phenylalanine carboxy-lyase (EC 4.1.1.28, 4.1.1.53), encoded by k141_37_307.
- H2O + O2 + Phenethylamine => Hydrogen peroxide + Ammonium + Phenylacetaldehyde in the cytosol. Phenethylamine oxidase (EC 1.4.3.21, 1.4.3.22, 1.4.3.4, 1.4.3.6), encoded by k141_27_103.

Aromatic Compounds Degradation, Phenylacetyl CoA Catabolom
- H2O + Phenethylamine + Pyrroloquinoline-quinone => Ammonium + Phenylacetaldehyde + Reduced pyrroloquinoline-quinone in the periplasm. Phenethylamine pqq  oxidoreductase  deaminating, encoded by k141_16_84.

Phosphonate and phosphate metabolism
- H2O + NAD+ + Phosphonate <=> 3 H+ + NADH + Phosphate in the cytosol. PHNO, encoded by k141_37_22 or k141_37_23.

Inorganic polyphosphates metabolism
- 47 GDP + Polyphosphate 50 => 47 GTP + Inorganic triphosphate in the cytosol. Polyphosphate utilization  GDP dependent, encoded by k141_37_304.
- 47 ATP + Inorganic triphosphate <=> 47 ADP + Polyphosphate 50 in the cytosol. Polyphosphate kinase  PolyP synthesis, encoded by k141_37_304.

CoA Biosynthesis
- D-4'-Phosphopantothenate + ATP + L-Cysteine => N-((R)-4-Phosphopantothenoyl)-L-cysteine + AMP + H+ + Diphosphate in the cytosol. 4'-Phosphopantothenate:L-cysteine ligase (EC 6.3.2.5), encoded by k141_43_423.

Nucleotides and nucleic acids
- ATP + N2-Formyl-N1-(5-phospho-D-ribosyl)glycinamide + L-Glutamine + H2O => ADP + 2-(Formamido)-N1-(5-phospho-D-ribosyl)acetamidine + L-Glutamate + 2 H+ + Phosphate in the cytosol. Phosphoribosylformylglycinamidine synthase (EC 6.3.5.3), encoded by k141_43_542.
- ATP + 2-(Formamido)-N1-(5-phospho-D-ribosyl)acetamidine => ADP + 5-amino-1-(5-phospho-D-ribosyl)imidazole + H+ + Phosphate in the cytosol. Phosphoribosylaminoimidazole synthetase (EC 6.3.3.1), encoded by k141_44_13.

Amino acid metabolism: Proline and Arginine metabolism
- 2-Oxoglutarate + O2 + L-Proline => Trans 4 Hydroxy L proline + CO2 + Succinate in the cytosol. Prolyl 4-hydroxylase (EC 1.14.11.2), no gene assigned.

Translation
- Alpha-D-Ribose 5-phosphate + Uracil => H2O + Pseudouridine 5 phosphate in the cytosol. Pseudouridylate synthase, encoded by k141_16_60 or k141_45_9.

Tetrahydrobiopterin
- 2-Amino-4-hydroxy-6-(erythro-1,2,3-trihydroxypropyl)dihydropteridine triphosphate => 6-Pyruvoyl-5,6,7,8-tetrahydropterin + Inorganic triphosphate in the cytosol. 6-pyruvoyltetrahydropterin synthase (EC 4.2.3.12), encoded by k141_13_104 or k141_43_241.

Pyridoxine Metabolism
- 2 Hydrogen peroxide + Pyridoxamine => 2 H2O + Ammonium + 0.5 O2 + Pyridoxal in the cytosol. Pyridoxal oxidase (EC 1.4.3.5), no gene assigned.

Pentose and glucuronate interconversions
- ATP + D-Ribulose => ADP + H+ + D-Ribulose 5-phosphate in the cytosol. D-ribulokinase (D-ribulose) (EC 2.7.1.16, 2.7.1.47), no gene assigned.

ROS Detoxification
- 2 H+ + 2 Superoxide anion => Hydrogen peroxide + O2 in the cytosol. Superoxide dismutase (EC 1.15.1.1), encoded by k141_52_27.

Aminosugar metabolism
- H2O + UDP-N-acetyl-D-glucosamine <=> N-Acetyl-D-mannosamine + H+ + UDP in the cytosol. UDP-N-acetyl-D-glucosamine 2-epimerase (Hydrolysis) (EC 3.2.1.183, 5.1.3.14, 5.1.3.7), encoded by k141_13_27 or k141_43_375.
- UDP-N-acetyl-D-glucosamine <=> UDP-N-acetyl-D-galactosamine in the cytosol. UDP-N-acetylglucosamine 4-epimerase (EC 5.1.3.2, 5.1.3.7), encoded by k141_30_20 or k141_43_375.

Cell Wall/Membrane/Envelope Metabolism
- N-Acetyl-D-glucosamine 1-phosphate + UTP + H+ => Diphosphate + UDP-N-acetyl-D-glucosamine in the cytosol. UDP-N-acetylglucosamine diphosphorylase, encoded by k141_13_11.
- Phosphoenolpyruvate + UDP-N-acetyl-D-glucosamine => Phosphate + UDP-N-acetyl-3-O-(1-carboxyvinyl)-D-glucosamine in the cytosol. UDP-N-acetylglucosamine 1-carboxyvinyltransferase, encoded by k141_13_38.

Amino sugar and nucleotide sugar metabolism
- H+ + NADH + UDP-N-acetyl-3-O-(1-carboxyvinyl)-D-glucosamine => NAD+ + UDP-N-acetylmuramate in the cytosol. UAGHD, encoded by k141_18_5.